trans, trans-farnesyl diphosphate biosynthesis in Lactiplantibacillus plantarum WCFS1
Subsystem of LPL_RA7 (Devlin-Moyer/macaw), a genome-scale metabolic model of Lactiplantibacillus plantarum WCFS1. It holds 3 reactions and 2 genes.

1. isopentenyl pyrophosphate isomerase;isopentenyl diphosphate isomerase;IPP isomerase;isopentenyl-diphosphate delta-isomerase;isopentenyl-diphosphate Delta-isomerase, EC 5.3.3.2
   isopentenyl diphosphate <-> dimethylallyl diphosphate  (system)
   Genes: lp_1732

2. dimethylallyltranstransferase;geranyl diphosphate synthase;geranylpyrophosphate synthase;geranyl pyrophosphate synthase;dimethylallyltransferase, EC 2.5.1.1
   dimethylallyl diphosphate + isopentenyl diphosphate <-> geranyl diphosphate + diphosphate  (system)
   Genes: lp_1602

3. omega,E,E-farnesyl diphosphate synthase;farnesyl pyrophosphate synthase, EC 2.5.1.10
   isopentenyl diphosphate + geranyl diphosphate -> (2E,6E)-farnesyl diphosphate + diphosphate  (system)
   Genes: lp_1602